EMBL GEMs Campylobacter gracilis ATCC 33236: Folate Metabolism
Organism: Campylobacter gracilis ATCC 33236
8 reactions and 5 genes.
The model file names no subsystems; reactions are grouped by the subsystem or pathway that their identifiers have in BiGG, VMH, KEGG or MetaCyc, so a group may be only a fragment of its pathway.

1. Formate-tetrahydrofolate ligase (FTHFLi), EC 6.3.4.3
   ATP + Formate + 5,6,7,8-Tetrahydrofolate → 10-Formyltetrahydrofolate + ADP + Phosphate  (cytosol)
   Genes: WP_005872337.1

2. Methenyltetrahydrofolate cyclohydrolase (MTHFC), EC 3.5.4.9
   H2O + 5,10-Methenyltetrahydrofolate ⇌ 10-Formyltetrahydrofolate + H+  (cytosol)
   Genes: WP_005870570.1 or WP_005872337.1

3. Glycolaldehyde dehydrogenase (GCALDD), EC 1.2.1.21
   Glycolaldehyde + H2O + Nicotinamide adenine dinucleotide → Glycolate + 2 H+ + Nicotinamide adenine dinucleotide - reduced  (cytosol)

4. 2-amino-4-hydroxy-6-hydroxymethyldihydropteridine diphosphokinase (HPPK)
   ATP + 2 Amino 4 hydroxy 6 hydroxymethyl 7 8 dihydropteridine → AMP + H+ + 2 Amino 4 hydroxy 6 hydroxymethyl 7 8 dihydropteridine diphosphate  (cytosol)
   Genes: WP_005869934.1

5. Dihydropteroate synthase (FOLD3), EC 2.5.1.15
   4-Aminobenzoate + 2 Amino 4 hydroxy 6 hydroxymethyl 7 8 dihydropteridine diphosphate → Dihydropteroate + Diphosphate  (cytosol)
   Genes: WP_005873252.1

6. Methylenetetrahydrofolate dehydrogenase (NADP) (MTHFD), EC 1.5.1.5
   5,10-Methylenetetrahydrofolate + Nicotinamide adenine dinucleotide phosphate ⇌ 5,10-Methenyltetrahydrofolate + Nicotinamide adenine dinucleotide phosphate - reduced  (cytosol)
   Genes: WP_005870570.1

7. Methylenetetrahydrofolate dehydrogenase  NAD (MTHFD2i), EC 1.5.1.15
   5,10-Methylenetetrahydrofolate + Nicotinamide adenine dinucleotide → 5,10-Methenyltetrahydrofolate + Nicotinamide adenine dinucleotide - reduced  (cytosol)
   Genes: WP_005870570.1

8. 5 10 methylenetetrahydrofolatereductase  NADPH (MTHFR3), EC 1.5.1.20
   2 H+ + 5,10-Methylenetetrahydrofolate + Nicotinamide adenine dinucleotide phosphate - reduced → 5-Methyltetrahydrofolate + Nicotinamide adenine dinucleotide phosphate  (cytosol)
   Genes: WP_005871254.1

Genes: WP_005873252.1, WP_005872337.1, WP_005869934.1, WP_005870570.1, WP_005871254.1